Rhodosporidium toruloides-GEM_v1.3.0 (ranaabarghout/kinGEMs): Reactions with no subsystem (part 3 of 6)
Organism: Rhodotorula toruloides NP11
976 reactions and 255 genes.

318. t_0313_reverse
   triglyceride (1-16:0, 2-18:1, 3-18:2) + 1-acylglycerophosphocholine (16:0) -> phosphatidylcholine (1-16:0, 2-18:2) + diglyceride (1-16:0, 2-18:1)  (endoplasmic reticulum membrane)
   Genes: RHTO_01945

319. PC (1-16:0, 2-18:2) diacylglycerol (1-16:0, 2-18:2) acyltransferase, endoplasmic reticulum membrane
   diglyceride (1-16:0, 2-18:2) + phosphatidylcholine (1-16:0, 2-18:2) -> triglyceride (1-16:0, 2-18:2, 3-18:2) + 1-acylglycerophosphocholine (16:0)  (endoplasmic reticulum membrane)
   Genes: RHTO_01945

320. t_0315_reverse
   triglyceride (1-16:0, 2-18:2, 3-18:2) + 1-acylglycerophosphocholine (16:0) -> diglyceride (1-16:0, 2-18:2) + phosphatidylcholine (1-16:0, 2-18:2)  (endoplasmic reticulum membrane)
   Genes: RHTO_01945

321. cholinephosphotransferase (1-16:0, 2-18:2), endoplasmic reticulum membrane
   diglyceride (1-16:0, 2-18:2) + CDP-choline -> phosphatidylcholine (1-16:0, 2-18:2) + H+ + CMP  (endoplasmic reticulum membrane)
   Genes: RHTO_00276

322. PC phospholipase B (1-16:0, 2-18:2), endoplasmic reticulum membrane
   phosphatidylcholine (1-16:0, 2-18:2) + H2O -> linoleate + H+ + 1-acylglycerophosphocholine (16:0)  (endoplasmic reticulum membrane)
   Genes: RHTO_01001

323. LPC phospholipase B (16:0), endoplasmic reticulum membrane
   H2O + 1-acylglycerophosphocholine (16:0) -> H+ + palmitate + sn-glycero-3-phosphocholine  (endoplasmic reticulum membrane)
   Genes: RHTO_01001

324. t_0314_reverse
   triglyceride (1-16:0, 2-18:1, 3-18:3) + 1-acylglycerophosphocholine (16:0) -> phosphatidylcholine (1-16:0, 2-18:3) + diglyceride (1-16:0, 2-18:1)  (endoplasmic reticulum membrane)
   Genes: RHTO_01945

325. PC (1-16:0, 2-18:3) diacylglycerol (1-16:0, 2-18:1) acyltransferase, endoplasmic reticulum membrane
   phosphatidylcholine (1-16:0, 2-18:3) + diglyceride (1-16:0, 2-18:1) -> triglyceride (1-16:0, 2-18:1, 3-18:3) + 1-acylglycerophosphocholine (16:0)  (endoplasmic reticulum membrane)
   Genes: RHTO_01945

326. t_0320_reverse
   triglyceride (1-16:0, 2-18:1, 3-18:3) + 1-acylglycerophosphocholine (18:0) -> phosphatidylcholine (1-18:0, 2-18:3) + diglyceride (1-16:0, 2-18:1)  (endoplasmic reticulum membrane)
   Genes: RHTO_01945

327. PC (1-18:0, 2-18:3) diacylglycerol (1-16:0, 2-18:1) acyltransferase, endoplasmic reticulum membrane
   phosphatidylcholine (1-18:0, 2-18:3) + diglyceride (1-16:0, 2-18:1) -> triglyceride (1-16:0, 2-18:1, 3-18:3) + 1-acylglycerophosphocholine (18:0)  (endoplasmic reticulum membrane)
   Genes: RHTO_01945

328. t_0350_reverse
   triglyceride (1-16:0, 2-18:1, 3-18:3) + 1-acylglycerophosphoethanolamine (16:0) -> phosphatidylethanolamine (1-16:0, 2-18:3) + diglyceride (1-16:0, 2-18:1)  (endoplasmic reticulum membrane)
   Genes: RHTO_01945

329. PE (1-16:0, 2-18:3) diacylglycerol (1-16:0, 2-18:1) acyltransferase, endoplasmic reticulum membrane
   phosphatidylethanolamine (1-16:0, 2-18:3) + diglyceride (1-16:0, 2-18:1) -> triglyceride (1-16:0, 2-18:1, 3-18:3) + 1-acylglycerophosphoethanolamine (16:0)  (endoplasmic reticulum membrane)
   Genes: RHTO_01945

330. t_0356_reverse
   triglyceride (1-16:0, 2-18:1, 3-18:3) + 1-acylglycerophosphoethanolamine (18:0) -> phosphatidylethanolamine (1-18:0, 2-18:3) + diglyceride (1-16:0, 2-18:1)  (endoplasmic reticulum membrane)
   Genes: RHTO_01945

331. PE (1-18:0, 2-18:3) diacylglycerol (1-16:0, 2-18:1) acyltransferase, endoplasmic reticulum membrane
   phosphatidylethanolamine (1-18:0, 2-18:3) + diglyceride (1-16:0, 2-18:1) -> triglyceride (1-16:0, 2-18:1, 3-18:3) + 1-acylglycerophosphoethanolamine (18:0)  (endoplasmic reticulum membrane)
   Genes: RHTO_01945

332. t_0354_reverse
   triglyceride (1-16:0, 2-18:1, 3-18:1) + 1-acylglycerophosphoethanolamine (18:0) -> diglyceride (1-16:0, 2-18:1) + phosphatidylethanolamine (1-18:0, 2-18:1)  (endoplasmic reticulum membrane)
   Genes: RHTO_01945

333. PC (1-18:0, 2-18:1) diacylglycerol (1-16:0, 2-18:1) acyltransferase, endoplasmic reticulum membrane
   diglyceride (1-16:0, 2-18:1) + phosphatidylcholine (1-18:0, 2-18:1) -> triglyceride (1-16:0, 2-18:1, 3-18:1) + 1-acylglycerophosphocholine (18:0)  (endoplasmic reticulum membrane)
   Genes: RHTO_01945

334. LPC phospholipase B (18:0), endoplasmic reticulum membrane
   H2O + 1-acylglycerophosphocholine (18:0) -> H+ + stearate + sn-glycero-3-phosphocholine  (endoplasmic reticulum membrane)
   Genes: RHTO_01001

335. t_0319_reverse
   triglyceride (1-16:0, 2-18:1, 3-18:2) + 1-acylglycerophosphocholine (18:0) -> phosphatidylcholine (1-18:0, 2-18:2) + diglyceride (1-16:0, 2-18:1)  (endoplasmic reticulum membrane)
   Genes: RHTO_01945

336. PC (1-18:0, 2-18:2) diacylglycerol (1-16:0, 2-18:1) acyltransferase, endoplasmic reticulum membrane
   phosphatidylcholine (1-18:0, 2-18:2) + diglyceride (1-16:0, 2-18:1) -> triglyceride (1-16:0, 2-18:1, 3-18:2) + 1-acylglycerophosphocholine (18:0)  (endoplasmic reticulum membrane)
   Genes: RHTO_01945

337. t_0349_reverse
   triglyceride (1-16:0, 2-18:1, 3-18:2) + 1-acylglycerophosphoethanolamine (16:0) -> phosphatidylethanolamine (1-16:0, 2-18:2) + diglyceride (1-16:0, 2-18:1)  (endoplasmic reticulum membrane)
   Genes: RHTO_01945

338. PE (1-16:0, 2-18:2) diacylglycerol (1-16:0, 2-18:1) acyltransferase, endoplasmic reticulum membrane
   phosphatidylethanolamine (1-16:0, 2-18:2) + diglyceride (1-16:0, 2-18:1) -> triglyceride (1-16:0, 2-18:1, 3-18:2) + 1-acylglycerophosphoethanolamine (16:0)  (endoplasmic reticulum membrane)
   Genes: RHTO_01945

339. t_0355_reverse
   triglyceride (1-16:0, 2-18:1, 3-18:2) + 1-acylglycerophosphoethanolamine (18:0) -> phosphatidylethanolamine (1-18:0, 2-18:2) + diglyceride (1-16:0, 2-18:1)  (endoplasmic reticulum membrane)
   Genes: RHTO_01945

340. PE (1-18:0, 2-18:2) diacylglycerol (1-16:0, 2-18:1) acyltransferase, endoplasmic reticulum membrane
   phosphatidylethanolamine (1-18:0, 2-18:2) + diglyceride (1-16:0, 2-18:1) -> triglyceride (1-16:0, 2-18:1, 3-18:2) + 1-acylglycerophosphoethanolamine (18:0)  (endoplasmic reticulum membrane)
   Genes: RHTO_01945

341. t_0357_reverse
   triglyceride (1-16:0, 2-18:2, 3-18:2) + 1-acylglycerophosphoethanolamine (18:0) -> diglyceride (1-16:0, 2-18:2) + phosphatidylethanolamine (1-18:0, 2-18:2)  (endoplasmic reticulum membrane)
   Genes: RHTO_01945

342. DAG kinase (1-16:0, 2-18:2), endoplasmic reticulum membrane
   diglyceride (1-16:0, 2-18:2) + CTP -> phosphatidate (1-16:0, 2-18:2) + H+ + CDP  (endoplasmic reticulum membrane)
   Genes: RHTO_06970

343. CDP-diacylglycerol synthase (1-16:0, 2-18:2), endoplasmic reticulum membrane
   phosphatidate (1-16:0, 2-18:2) + H+ + CTP -> CDP-diacylglycerol (1-16:0, 2-18:2) + diphosphate  (endoplasmic reticulum membrane)
   Genes: RHTO_01718

344. PI synthase (1-16:0, 2-18:2), endoplasmic reticulum membrane
   CDP-diacylglycerol (1-16:0, 2-18:2) + myo-inositol -> 1-phosphatidyl-1D-myo-inositol (1-16:0, 2-18:2) + H+ + CMP  (endoplasmic reticulum membrane)
   Genes: RHTO_02741

345. PS synthase (1-16:0, 2-18:2), endoplasmic reticulum membrane
   CDP-diacylglycerol (1-16:0, 2-18:2) + L-serine -> phosphatidyl-L-serine (1-16:0, 2-18:2) + H+ + CMP  (endoplasmic reticulum membrane)
   Genes: RHTO_00574

346. t_0098_reverse
   CDP-diacylglycerol (1-16:0, 2-18:2) + diphosphate -> phosphatidate (1-16:0, 2-18:2) + H+ + CTP  (endoplasmic reticulum membrane)
   Genes: RHTO_01718

347. PA phosphatase (1-16:0, 2-18:2), endoplasmic reticulum membrane
   phosphatidate (1-16:0, 2-18:2) + H2O -> diglyceride (1-16:0, 2-18:2) + phosphate  (endoplasmic reticulum membrane)
   Genes: RHTO_04894

348. diacylglycerol acyltransferase (1-16:0, 2-18:2, 3-16:0), endoplasmic reticulum membrane
   diglyceride (1-16:0, 2-18:2) + palmitoyl-CoA -> triglyceride (1-16:0, 2-18:2, 3-16:0) + CoA  (endoplasmic reticulum membrane)
   Genes: RHTO_00726 or RHTO_01962

349. diacylglycerol acyltransferase (1-16:0, 2-18:2, 3-18:0), endoplasmic reticulum membrane
   diglyceride (1-16:0, 2-18:2) + stearoyl-CoA -> triglyceride (1-16:0, 2-18:2, 3-18:0) + CoA  (endoplasmic reticulum membrane)
   Genes: RHTO_00726 or RHTO_01962

350. diacylglycerol acyltransferase (1-16:0, 2-18:2, 3-18:1), endoplasmic reticulum membrane
   diglyceride (1-16:0, 2-18:2) + oleoyl-CoA -> triglyceride (1-16:0, 2-18:2, 3-18:1) + CoA  (endoplasmic reticulum membrane)
   Genes: RHTO_00726 or RHTO_01962

351. ethanolaminephosphotransferase (1-16:0, 2-18:2), endoplasmic reticulum membrane
   diglyceride (1-16:0, 2-18:2) + CDP-ethanolamine -> phosphatidylethanolamine (1-16:0, 2-18:2) + H+ + CMP  (endoplasmic reticulum membrane)
   Genes: RHTO_06571

352. PE (1-16:0, 2-18:2) diacylglycerol (1-16:0, 2-18:2) acyltransferase, endoplasmic reticulum membrane
   diglyceride (1-16:0, 2-18:2) + phosphatidylethanolamine (1-16:0, 2-18:2) -> triglyceride (1-16:0, 2-18:2, 3-18:2) + 1-acylglycerophosphoethanolamine (16:0)  (endoplasmic reticulum membrane)
   Genes: RHTO_01945

353. t_0321_reverse
   triglyceride (1-16:0, 2-18:2, 3-18:2) + 1-acylglycerophosphocholine (18:0) -> diglyceride (1-16:0, 2-18:2) + phosphatidylcholine (1-18:0, 2-18:2)  (endoplasmic reticulum membrane)
   Genes: RHTO_01945

354. PC (1-16:0, 2-18:3) diacylglycerol (1-16:0, 2-18:2) acyltransferase, endoplasmic reticulum membrane
   diglyceride (1-16:0, 2-18:2) + phosphatidylcholine (1-16:0, 2-18:3) -> triglyceride (1-16:0, 2-18:2, 3-18:3) + 1-acylglycerophosphocholine (16:0)  (endoplasmic reticulum membrane)
   Genes: RHTO_01945

355. t_0316_reverse
   triglyceride (1-16:0, 2-18:2, 3-18:3) + 1-acylglycerophosphocholine (16:0) -> diglyceride (1-16:0, 2-18:2) + phosphatidylcholine (1-16:0, 2-18:3)  (endoplasmic reticulum membrane)
   Genes: RHTO_01945

356. PC (1-18:0, 2-18:2) diacylglycerol (1-16:0, 2-18:2) acyltransferase, endoplasmic reticulum membrane
   diglyceride (1-16:0, 2-18:2) + phosphatidylcholine (1-18:0, 2-18:2) -> triglyceride (1-16:0, 2-18:2, 3-18:2) + 1-acylglycerophosphocholine (18:0)  (endoplasmic reticulum membrane)
   Genes: RHTO_01945

357. t_0351_reverse
   triglyceride (1-16:0, 2-18:2, 3-18:2) + 1-acylglycerophosphoethanolamine (16:0) -> diglyceride (1-16:0, 2-18:2) + phosphatidylethanolamine (1-16:0, 2-18:2)  (endoplasmic reticulum membrane)
   Genes: RHTO_01945

358. PC (1-18:0, 2-18:3) diacylglycerol (1-16:0, 2-18:2) acyltransferase, endoplasmic reticulum membrane
   diglyceride (1-16:0, 2-18:2) + phosphatidylcholine (1-18:0, 2-18:3) -> triglyceride (1-16:0, 2-18:2, 3-18:3) + 1-acylglycerophosphocholine (18:0)  (endoplasmic reticulum membrane)
   Genes: RHTO_01945

359. t_0322_reverse
   triglyceride (1-16:0, 2-18:2, 3-18:3) + 1-acylglycerophosphocholine (18:0) -> diglyceride (1-16:0, 2-18:2) + phosphatidylcholine (1-18:0, 2-18:3)  (endoplasmic reticulum membrane)
   Genes: RHTO_01945

360. PE (1-16:0, 2-18:3) diacylglycerol (1-16:0, 2-18:2) acyltransferase, endoplasmic reticulum membrane
   diglyceride (1-16:0, 2-18:2) + phosphatidylethanolamine (1-16:0, 2-18:3) -> triglyceride (1-16:0, 2-18:2, 3-18:3) + 1-acylglycerophosphoethanolamine (16:0)  (endoplasmic reticulum membrane)
   Genes: RHTO_01945

361. t_0352_reverse
   triglyceride (1-16:0, 2-18:2, 3-18:3) + 1-acylglycerophosphoethanolamine (16:0) -> diglyceride (1-16:0, 2-18:2) + phosphatidylethanolamine (1-16:0, 2-18:3)  (endoplasmic reticulum membrane)
   Genes: RHTO_01945

362. PE (1-18:0, 2-18:2) diacylglycerol (1-16:0, 2-18:2) acyltransferase, endoplasmic reticulum membrane
   diglyceride (1-16:0, 2-18:2) + phosphatidylethanolamine (1-18:0, 2-18:2) -> triglyceride (1-16:0, 2-18:2, 3-18:2) + 1-acylglycerophosphoethanolamine (18:0)  (endoplasmic reticulum membrane)
   Genes: RHTO_01945

363. t_0358_reverse
   triglyceride (1-16:0, 2-18:2, 3-18:3) + 1-acylglycerophosphoethanolamine (18:0) -> diglyceride (1-16:0, 2-18:2) + phosphatidylethanolamine (1-18:0, 2-18:3)  (endoplasmic reticulum membrane)
   Genes: RHTO_01945

364. PE (1-18:0, 2-18:3) diacylglycerol (1-16:0, 2-18:2) acyltransferase, endoplasmic reticulum membrane
   diglyceride (1-16:0, 2-18:2) + phosphatidylethanolamine (1-18:0, 2-18:3) -> triglyceride (1-16:0, 2-18:2, 3-18:3) + 1-acylglycerophosphoethanolamine (18:0)  (endoplasmic reticulum membrane)
   Genes: RHTO_01945

365. t_0359_reverse
   triglyceride (1-16:0, 2-18:3, 3-18:3) + 1-acylglycerophosphoethanolamine (18:0) -> diglyceride (1-16:0, 2-18:3) + phosphatidylethanolamine (1-18:0, 2-18:3)  (endoplasmic reticulum membrane)
   Genes: RHTO_01945

366. cholinephosphotransferase (1-16:0, 2-18:3), endoplasmic reticulum membrane
   diglyceride (1-16:0, 2-18:3) + CDP-choline -> phosphatidylcholine (1-16:0, 2-18:3) + H+ + CMP  (endoplasmic reticulum membrane)
   Genes: RHTO_00276

367. PC (1-16:0, 2-18:3) diacylglycerol (1-16:0, 2-18:3) acyltransferase, endoplasmic reticulum membrane
   diglyceride (1-16:0, 2-18:3) + phosphatidylcholine (1-16:0, 2-18:3) -> triglyceride (1-16:0, 2-18:3, 3-18:3) + 1-acylglycerophosphocholine (16:0)  (endoplasmic reticulum membrane)
   Genes: RHTO_01945

368. t_0317_reverse
   triglyceride (1-16:0, 2-18:3, 3-18:3) + 1-acylglycerophosphocholine (16:0) -> diglyceride (1-16:0, 2-18:3) + phosphatidylcholine (1-16:0, 2-18:3)  (endoplasmic reticulum membrane)
   Genes: RHTO_01945

369. DAG kinase (1-16:0, 2-18:3), endoplasmic reticulum membrane
   diglyceride (1-16:0, 2-18:3) + CTP -> phosphatidate (1-16:0, 2-18:3) + H+ + CDP  (endoplasmic reticulum membrane)
   Genes: RHTO_06970

370. CDP-diacylglycerol synthase (1-16:0, 2-18:3), endoplasmic reticulum membrane
   phosphatidate (1-16:0, 2-18:3) + H+ + CTP -> CDP-diacylglycerol (1-16:0, 2-18:3) + diphosphate  (endoplasmic reticulum membrane)
   Genes: RHTO_01718

371. PI synthase (1-16:0, 2-18:3), endoplasmic reticulum membrane
   CDP-diacylglycerol (1-16:0, 2-18:3) + myo-inositol -> 1-phosphatidyl-1D-myo-inositol (1-16:0, 2-18:3) + H+ + CMP  (endoplasmic reticulum membrane)
   Genes: RHTO_02741

372. PS synthase (1-16:0, 2-18:3), endoplasmic reticulum membrane
   CDP-diacylglycerol (1-16:0, 2-18:3) + L-serine -> phosphatidyl-L-serine (1-16:0, 2-18:3) + H+ + CMP  (endoplasmic reticulum membrane)
   Genes: RHTO_00574

373. t_0099_reverse
   CDP-diacylglycerol (1-16:0, 2-18:3) + diphosphate -> phosphatidate (1-16:0, 2-18:3) + H+ + CTP  (endoplasmic reticulum membrane)
   Genes: RHTO_01718

374. PA phosphatase (1-16:0, 2-18:3), endoplasmic reticulum membrane
   phosphatidate (1-16:0, 2-18:3) + H2O -> diglyceride (1-16:0, 2-18:3) + phosphate  (endoplasmic reticulum membrane)
   Genes: RHTO_04894

375. diacylglycerol acyltransferase (1-16:0, 2-18:3, 3-16:0), endoplasmic reticulum membrane
   diglyceride (1-16:0, 2-18:3) + palmitoyl-CoA -> triglyceride (1-16:0, 2-18:3, 3-16:0) + CoA  (endoplasmic reticulum membrane)
   Genes: RHTO_00726 or RHTO_01962

376. diacylglycerol acyltransferase (1-16:0, 2-18:3, 3-18:0), endoplasmic reticulum membrane
   diglyceride (1-16:0, 2-18:3) + stearoyl-CoA -> triglyceride (1-16:0, 2-18:3, 3-18:0) + CoA  (endoplasmic reticulum membrane)
   Genes: RHTO_00726 or RHTO_01962

377. diacylglycerol acyltransferase (1-16:0, 2-18:3, 3-18:1), endoplasmic reticulum membrane
   diglyceride (1-16:0, 2-18:3) + oleoyl-CoA -> triglyceride (1-16:0, 2-18:3, 3-18:1) + CoA  (endoplasmic reticulum membrane)
   Genes: RHTO_00726 or RHTO_01962

378. ethanolaminephosphotransferase (1-16:0, 2-18:3), endoplasmic reticulum membrane
   diglyceride (1-16:0, 2-18:3) + CDP-ethanolamine -> phosphatidylethanolamine (1-16:0, 2-18:3) + H+ + CMP  (endoplasmic reticulum membrane)
   Genes: RHTO_06571

379. PE (1-16:0, 2-18:3) diacylglycerol (1-16:0, 2-18:3) acyltransferase, endoplasmic reticulum membrane
   diglyceride (1-16:0, 2-18:3) + phosphatidylethanolamine (1-16:0, 2-18:3) -> triglyceride (1-16:0, 2-18:3, 3-18:3) + 1-acylglycerophosphoethanolamine (16:0)  (endoplasmic reticulum membrane)
   Genes: RHTO_01945

380. t_0323_reverse
   triglyceride (1-16:0, 2-18:3, 3-18:3) + 1-acylglycerophosphocholine (18:0) -> diglyceride (1-16:0, 2-18:3) + phosphatidylcholine (1-18:0, 2-18:3)  (endoplasmic reticulum membrane)
   Genes: RHTO_01945

381. PC (1-18:0, 2-18:3) diacylglycerol (1-16:0, 2-18:3) acyltransferase, endoplasmic reticulum membrane
   diglyceride (1-16:0, 2-18:3) + phosphatidylcholine (1-18:0, 2-18:3) -> triglyceride (1-16:0, 2-18:3, 3-18:3) + 1-acylglycerophosphocholine (18:0)  (endoplasmic reticulum membrane)
   Genes: RHTO_01945

382. t_0353_reverse
   triglyceride (1-16:0, 2-18:3, 3-18:3) + 1-acylglycerophosphoethanolamine (16:0) -> diglyceride (1-16:0, 2-18:3) + phosphatidylethanolamine (1-16:0, 2-18:3)  (endoplasmic reticulum membrane)
   Genes: RHTO_01945

383. PE (1-18:0, 2-18:3) diacylglycerol (1-16:0, 2-18:3) acyltransferase, endoplasmic reticulum membrane
   diglyceride (1-16:0, 2-18:3) + phosphatidylethanolamine (1-18:0, 2-18:3) -> triglyceride (1-16:0, 2-18:3, 3-18:3) + 1-acylglycerophosphoethanolamine (18:0)  (endoplasmic reticulum membrane)
   Genes: RHTO_01945

384. t_0360_reverse
   triglyceride (1-18:0, 2-18:1, 3-18:1) + 1-acylglycerophosphoethanolamine (18:0) -> diglyceride (1-18:0, 2-18:1) + phosphatidylethanolamine (1-18:0, 2-18:1)  (endoplasmic reticulum membrane)
   Genes: RHTO_01945

385. cholinephosphotransferase (1-18:0, 2-18:1), endoplasmic reticulum membrane
   diglyceride (1-18:0, 2-18:1) + CDP-choline -> H+ + CMP + phosphatidylcholine (1-18:0, 2-18:1)  (endoplasmic reticulum membrane)
   Genes: RHTO_00276

386. PC (1-18:0, 2-18:1) diacylglycerol (1-18:0, 2-18:1) acyltransferase, endoplasmic reticulum membrane
   diglyceride (1-18:0, 2-18:1) + phosphatidylcholine (1-18:0, 2-18:1) -> triglyceride (1-18:0, 2-18:1, 3-18:1) + 1-acylglycerophosphocholine (18:0)  (endoplasmic reticulum membrane)
   Genes: RHTO_01945

387. t_0324_reverse
   triglyceride (1-18:0, 2-18:1, 3-18:1) + 1-acylglycerophosphocholine (18:0) -> diglyceride (1-18:0, 2-18:1) + phosphatidylcholine (1-18:0, 2-18:1)  (endoplasmic reticulum membrane)
   Genes: RHTO_01945

388. DAG kinase (1-18:0, 2-18:1), endoplasmic reticulum membrane
   diglyceride (1-18:0, 2-18:1) + CTP -> H+ + phosphatidate (1-18:0, 2-18:1) + CDP  (endoplasmic reticulum membrane)
   Genes: RHTO_06970

389. CDP-diacylglycerol synthase (1-18:0, 2-18:1), endoplasmic reticulum membrane
   H+ + phosphatidate (1-18:0, 2-18:1) + CTP -> diphosphate + CDP-diacylglycerol (1-18:0, 2-18:1)  (endoplasmic reticulum membrane)
   Genes: RHTO_01718

390. PI synthase (1-18:0, 2-18:1), endoplasmic reticulum membrane
   CDP-diacylglycerol (1-18:0, 2-18:1) + myo-inositol -> H+ + CMP + 1-phosphatidyl-1D-myo-inositol (1-18:0, 2-18:1)  (endoplasmic reticulum membrane)
   Genes: RHTO_02741

391. PS synthase (1-18:0, 2-18:1), endoplasmic reticulum membrane
   CDP-diacylglycerol (1-18:0, 2-18:1) + L-serine -> H+ + CMP + phosphatidyl-L-serine (1-18:0, 2-18:1)  (endoplasmic reticulum membrane)
   Genes: RHTO_00574

392. t_0100_reverse
   diphosphate + CDP-diacylglycerol (1-18:0, 2-18:1) -> H+ + phosphatidate (1-18:0, 2-18:1) + CTP  (endoplasmic reticulum membrane)
   Genes: RHTO_01718

393. PA phosphatase (1-18:0, 2-18:1), endoplasmic reticulum membrane
   H2O + phosphatidate (1-18:0, 2-18:1) -> phosphate + diglyceride (1-18:0, 2-18:1)  (endoplasmic reticulum membrane)
   Genes: RHTO_04894

394. diacylglycerol acyltransferase (1-18:0, 2-18:1, 3-16:0), endoplasmic reticulum membrane
   palmitoyl-CoA + diglyceride (1-18:0, 2-18:1) -> CoA + triglyceride (1-18:0, 2-18:1, 3-16:0)  (endoplasmic reticulum membrane)
   Genes: RHTO_00726 or RHTO_01962

395. diacylglycerol acyltransferase (1-18:0, 2-18:1, 3-18:0), endoplasmic reticulum membrane
   stearoyl-CoA + diglyceride (1-18:0, 2-18:1) -> CoA + triglyceride (1-18:0, 2-18:1, 3-18:0)  (endoplasmic reticulum membrane)
   Genes: RHTO_00726 or RHTO_01962

396. diacylglycerol acyltransferase (1-18:0, 2-18:1, 3-18:1), endoplasmic reticulum membrane
   oleoyl-CoA + diglyceride (1-18:0, 2-18:1) -> CoA + triglyceride (1-18:0, 2-18:1, 3-18:1)  (endoplasmic reticulum membrane)
   Genes: RHTO_00726 or RHTO_01962

397. ethanolaminephosphotransferase (1-18:0, 2-18:1), endoplasmic reticulum membrane
   diglyceride (1-18:0, 2-18:1) + CDP-ethanolamine -> H+ + CMP + phosphatidylethanolamine (1-18:0, 2-18:1)  (endoplasmic reticulum membrane)
   Genes: RHTO_06571

398. PE (1-18:0, 2-18:1) diacylglycerol (1-16:0, 2-18:1) acyltransferase, endoplasmic reticulum membrane
   diglyceride (1-16:0, 2-18:1) + phosphatidylethanolamine (1-18:0, 2-18:1) -> triglyceride (1-16:0, 2-18:1, 3-18:1) + 1-acylglycerophosphoethanolamine (18:0)  (endoplasmic reticulum membrane)
   Genes: RHTO_01945

399. t_0361_reverse
   triglyceride (1-18:0, 2-18:1, 3-18:2) + 1-acylglycerophosphoethanolamine (18:0) -> phosphatidylethanolamine (1-18:0, 2-18:2) + diglyceride (1-18:0, 2-18:1)  (endoplasmic reticulum membrane)
   Genes: RHTO_01945

400. PE (1-18:0, 2-18:2) diacylglycerol (1-18:0, 2-18:1) acyltransferase, endoplasmic reticulum membrane
   phosphatidylethanolamine (1-18:0, 2-18:2) + diglyceride (1-18:0, 2-18:1) -> triglyceride (1-18:0, 2-18:1, 3-18:2) + 1-acylglycerophosphoethanolamine (18:0)  (endoplasmic reticulum membrane)
   Genes: RHTO_01945

401. t_0325_reverse
   triglyceride (1-18:0, 2-18:1, 3-18:2) + 1-acylglycerophosphocholine (18:0) -> phosphatidylcholine (1-18:0, 2-18:2) + diglyceride (1-18:0, 2-18:1)  (endoplasmic reticulum membrane)
   Genes: RHTO_01945

402. PC (1-18:0, 2-18:2) diacylglycerol (1-18:0, 2-18:1) acyltransferase, endoplasmic reticulum membrane
   phosphatidylcholine (1-18:0, 2-18:2) + diglyceride (1-18:0, 2-18:1) -> triglyceride (1-18:0, 2-18:1, 3-18:2) + 1-acylglycerophosphocholine (18:0)  (endoplasmic reticulum membrane)
   Genes: RHTO_01945

403. t_0326_reverse
   triglyceride (1-18:0, 2-18:1, 3-18:3) + 1-acylglycerophosphocholine (18:0) -> phosphatidylcholine (1-18:0, 2-18:3) + diglyceride (1-18:0, 2-18:1)  (endoplasmic reticulum membrane)
   Genes: RHTO_01945

404. PC (1-18:0, 2-18:3) diacylglycerol (1-18:0, 2-18:1) acyltransferase, endoplasmic reticulum membrane
   phosphatidylcholine (1-18:0, 2-18:3) + diglyceride (1-18:0, 2-18:1) -> triglyceride (1-18:0, 2-18:1, 3-18:3) + 1-acylglycerophosphocholine (18:0)  (endoplasmic reticulum membrane)
   Genes: RHTO_01945

405. t_0362_reverse
   triglyceride (1-18:0, 2-18:1, 3-18:3) + 1-acylglycerophosphoethanolamine (18:0) -> phosphatidylethanolamine (1-18:0, 2-18:3) + diglyceride (1-18:0, 2-18:1)  (endoplasmic reticulum membrane)
   Genes: RHTO_01945

406. PE (1-18:0, 2-18:3) diacylglycerol (1-18:0, 2-18:1) acyltransferase, endoplasmic reticulum membrane
   phosphatidylethanolamine (1-18:0, 2-18:3) + diglyceride (1-18:0, 2-18:1) -> triglyceride (1-18:0, 2-18:1, 3-18:3) + 1-acylglycerophosphoethanolamine (18:0)  (endoplasmic reticulum membrane)
   Genes: RHTO_01945

407. t_0363_reverse
   triglyceride (1-18:0, 2-18:2, 3-18:2) + 1-acylglycerophosphoethanolamine (18:0) -> diglyceride (1-18:0, 2-18:2) + phosphatidylethanolamine (1-18:0, 2-18:2)  (endoplasmic reticulum membrane)
   Genes: RHTO_01945

408. cholinephosphotransferase (1-18:0, 2-18:2), endoplasmic reticulum membrane
   diglyceride (1-18:0, 2-18:2) + CDP-choline -> phosphatidylcholine (1-18:0, 2-18:2) + H+ + CMP  (endoplasmic reticulum membrane)
   Genes: RHTO_00276

409. PC (1-18:0, 2-18:2) diacylglycerol (1-18:0, 2-18:2) acyltransferase, endoplasmic reticulum membrane
   diglyceride (1-18:0, 2-18:2) + phosphatidylcholine (1-18:0, 2-18:2) -> triglyceride (1-18:0, 2-18:2, 3-18:2) + 1-acylglycerophosphocholine (18:0)  (endoplasmic reticulum membrane)
   Genes: RHTO_01945

410. t_0327_reverse
   triglyceride (1-18:0, 2-18:2, 3-18:2) + 1-acylglycerophosphocholine (18:0) -> diglyceride (1-18:0, 2-18:2) + phosphatidylcholine (1-18:0, 2-18:2)  (endoplasmic reticulum membrane)
   Genes: RHTO_01945

411. DAG kinase (1-18:0, 2-18:2), endoplasmic reticulum membrane
   diglyceride (1-18:0, 2-18:2) + CTP -> phosphatidate (1-18:0, 2-18:2) + H+ + CDP  (endoplasmic reticulum membrane)
   Genes: RHTO_06970

412. CDP-diacylglycerol synthase (1-18:0, 2-18:2), endoplasmic reticulum membrane
   phosphatidate (1-18:0, 2-18:2) + H+ + CTP -> CDP-diacylglycerol (1-18:0, 2-18:2) + diphosphate  (endoplasmic reticulum membrane)
   Genes: RHTO_01718

413. PI synthase (1-18:0, 2-18:2), endoplasmic reticulum membrane
   CDP-diacylglycerol (1-18:0, 2-18:2) + myo-inositol -> 1-phosphatidyl-1D-myo-inositol (1-18:0, 2-18:2) + H+ + CMP  (endoplasmic reticulum membrane)
   Genes: RHTO_02741

414. PS synthase (1-18:0, 2-18:2), endoplasmic reticulum membrane
   CDP-diacylglycerol (1-18:0, 2-18:2) + L-serine -> phosphatidyl-L-serine (1-18:0, 2-18:2) + H+ + CMP  (endoplasmic reticulum membrane)
   Genes: RHTO_00574

415. t_0101_reverse
   CDP-diacylglycerol (1-18:0, 2-18:2) + diphosphate -> phosphatidate (1-18:0, 2-18:2) + H+ + CTP  (endoplasmic reticulum membrane)
   Genes: RHTO_01718

416. PA phosphatase (1-18:0, 2-18:2), endoplasmic reticulum membrane
   phosphatidate (1-18:0, 2-18:2) + H2O -> diglyceride (1-18:0, 2-18:2) + phosphate  (endoplasmic reticulum membrane)
   Genes: RHTO_04894

417. diacylglycerol acyltransferase (1-18:0, 2-18:2, 3-16:0), endoplasmic reticulum membrane
   diglyceride (1-18:0, 2-18:2) + palmitoyl-CoA -> triglyceride (1-18:0, 2-18:2, 3-16:0) + CoA  (endoplasmic reticulum membrane)
   Genes: RHTO_00726 or RHTO_01962

418. diacylglycerol acyltransferase (1-18:0, 2-18:2, 3-18:0), endoplasmic reticulum membrane
   diglyceride (1-18:0, 2-18:2) + stearoyl-CoA -> triglyceride (1-18:0, 2-18:2, 3-18:0) + CoA  (endoplasmic reticulum membrane)
   Genes: RHTO_00726 or RHTO_01962

419. diacylglycerol acyltransferase (1-18:0, 2-18:2, 3-18:1), endoplasmic reticulum membrane
   diglyceride (1-18:0, 2-18:2) + oleoyl-CoA -> triglyceride (1-18:0, 2-18:2, 3-18:1) + CoA  (endoplasmic reticulum membrane)
   Genes: RHTO_00726 or RHTO_01962

420. ethanolaminephosphotransferase (1-18:0, 2-18:2), endoplasmic reticulum membrane
   diglyceride (1-18:0, 2-18:2) + CDP-ethanolamine -> phosphatidylethanolamine (1-18:0, 2-18:2) + H+ + CMP  (endoplasmic reticulum membrane)
   Genes: RHTO_06571

421. PE (1-18:0, 2-18:2) diacylglycerol (1-18:0, 2-18:2) acyltransferase, endoplasmic reticulum membrane
   diglyceride (1-18:0, 2-18:2) + phosphatidylethanolamine (1-18:0, 2-18:2) -> triglyceride (1-18:0, 2-18:2, 3-18:2) + 1-acylglycerophosphoethanolamine (18:0)  (endoplasmic reticulum membrane)
   Genes: RHTO_01945

422. t_0364_reverse
   triglyceride (1-18:0, 2-18:2, 3-18:3) + 1-acylglycerophosphoethanolamine (18:0) -> diglyceride (1-18:0, 2-18:2) + phosphatidylethanolamine (1-18:0, 2-18:3)  (endoplasmic reticulum membrane)
   Genes: RHTO_01945

423. PC (1-18:0, 2-18:3) diacylglycerol (1-18:0, 2-18:2) acyltransferase, endoplasmic reticulum membrane
   diglyceride (1-18:0, 2-18:2) + phosphatidylcholine (1-18:0, 2-18:3) -> triglyceride (1-18:0, 2-18:2, 3-18:3) + 1-acylglycerophosphocholine (18:0)  (endoplasmic reticulum membrane)
   Genes: RHTO_01945

424. t_0328_reverse
   triglyceride (1-18:0, 2-18:2, 3-18:3) + 1-acylglycerophosphocholine (18:0) -> diglyceride (1-18:0, 2-18:2) + phosphatidylcholine (1-18:0, 2-18:3)  (endoplasmic reticulum membrane)
   Genes: RHTO_01945

425. PE (1-18:0, 2-18:3) diacylglycerol (1-18:0, 2-18:2) acyltransferase, endoplasmic reticulum membrane
   diglyceride (1-18:0, 2-18:2) + phosphatidylethanolamine (1-18:0, 2-18:3) -> triglyceride (1-18:0, 2-18:2, 3-18:3) + 1-acylglycerophosphoethanolamine (18:0)  (endoplasmic reticulum membrane)
   Genes: RHTO_01945

426. t_0365_reverse
   triglyceride (1-18:0, 2-18:3, 3-18:3) + 1-acylglycerophosphoethanolamine (18:0) -> diglyceride (1-18:0, 2-18:3) + phosphatidylethanolamine (1-18:0, 2-18:3)  (endoplasmic reticulum membrane)
   Genes: RHTO_01945

427. cholinephosphotransferase (1-18:0, 2-18:3), endoplasmic reticulum membrane
   diglyceride (1-18:0, 2-18:3) + CDP-choline -> phosphatidylcholine (1-18:0, 2-18:3) + H+ + CMP  (endoplasmic reticulum membrane)
   Genes: RHTO_00276

428. PC (1-18:0, 2-18:3) diacylglycerol (1-18:0, 2-18:3) acyltransferase, endoplasmic reticulum membrane
   diglyceride (1-18:0, 2-18:3) + phosphatidylcholine (1-18:0, 2-18:3) -> triglyceride (1-18:0, 2-18:3, 3-18:3) + 1-acylglycerophosphocholine (18:0)  (endoplasmic reticulum membrane)
   Genes: RHTO_01945

429. t_0329_reverse
   triglyceride (1-18:0, 2-18:3, 3-18:3) + 1-acylglycerophosphocholine (18:0) -> diglyceride (1-18:0, 2-18:3) + phosphatidylcholine (1-18:0, 2-18:3)  (endoplasmic reticulum membrane)
   Genes: RHTO_01945

430. DAG kinase (1-18:0, 2-18:3), endoplasmic reticulum membrane
   diglyceride (1-18:0, 2-18:3) + CTP -> phosphatidate (1-18:0, 2-18:3) + H+ + CDP  (endoplasmic reticulum membrane)
   Genes: RHTO_06970

431. CDP-diacylglycerol synthase (1-18:0, 2-18:3), endoplasmic reticulum membrane
   phosphatidate (1-18:0, 2-18:3) + H+ + CTP -> CDP-diacylglycerol (1-18:0, 2-18:3) + diphosphate  (endoplasmic reticulum membrane)
   Genes: RHTO_01718

432. PI synthase (1-18:0, 2-18:3), endoplasmic reticulum membrane
   CDP-diacylglycerol (1-18:0, 2-18:3) + myo-inositol -> 1-phosphatidyl-1D-myo-inositol (1-18:0, 2-18:3) + H+ + CMP  (endoplasmic reticulum membrane)
   Genes: RHTO_02741

433. PS synthase (1-18:0, 2-18:3), endoplasmic reticulum membrane
   CDP-diacylglycerol (1-18:0, 2-18:3) + L-serine -> phosphatidyl-L-serine (1-18:0, 2-18:3) + H+ + CMP  (endoplasmic reticulum membrane)
   Genes: RHTO_00574

434. t_0102_reverse
   CDP-diacylglycerol (1-18:0, 2-18:3) + diphosphate -> phosphatidate (1-18:0, 2-18:3) + H+ + CTP  (endoplasmic reticulum membrane)
   Genes: RHTO_01718

435. PA phosphatase (1-18:0, 2-18:3), endoplasmic reticulum membrane
   phosphatidate (1-18:0, 2-18:3) + H2O -> diglyceride (1-18:0, 2-18:3) + phosphate  (endoplasmic reticulum membrane)
   Genes: RHTO_04894

436. diacylglycerol acyltransferase (1-18:0, 2-18:3, 3-16:0), endoplasmic reticulum membrane
   diglyceride (1-18:0, 2-18:3) + palmitoyl-CoA -> triglyceride (1-18:0, 2-18:3, 3-16:0) + CoA  (endoplasmic reticulum membrane)
   Genes: RHTO_00726 or RHTO_01962

437. diacylglycerol acyltransferase (1-18:0, 2-18:3, 3-18:0), endoplasmic reticulum membrane
   diglyceride (1-18:0, 2-18:3) + stearoyl-CoA -> triglyceride (1-18:0, 2-18:3, 3-18:0) + CoA  (endoplasmic reticulum membrane)
   Genes: RHTO_00726 or RHTO_01962

438. diacylglycerol acyltransferase (1-18:0, 2-18:3, 3-18:1), endoplasmic reticulum membrane
   diglyceride (1-18:0, 2-18:3) + oleoyl-CoA -> triglyceride (1-18:0, 2-18:3, 3-18:1) + CoA  (endoplasmic reticulum membrane)
   Genes: RHTO_00726 or RHTO_01962

439. ethanolaminephosphotransferase (1-18:0, 2-18:3), endoplasmic reticulum membrane
   diglyceride (1-18:0, 2-18:3) + CDP-ethanolamine -> phosphatidylethanolamine (1-18:0, 2-18:3) + H+ + CMP  (endoplasmic reticulum membrane)
   Genes: RHTO_06571

440. PE (1-18:0, 2-18:3) diacylglycerol (1-18:0, 2-18:3) acyltransferase, endoplasmic reticulum membrane
   diglyceride (1-18:0, 2-18:3) + phosphatidylethanolamine (1-18:0, 2-18:3) -> triglyceride (1-18:0, 2-18:3, 3-18:3) + 1-acylglycerophosphoethanolamine (18:0)  (endoplasmic reticulum membrane)
   Genes: RHTO_01945

441. PE methyltransferase (1-18:0, 2-18:3), endoplasmic reticulum membrane
   phosphatidylethanolamine (1-18:0, 2-18:3) + S-adenosyl-L-methionine -> phosphatidyl-N-methylethanolamine (1-18:0, 2-18:3) + H+ + S-adenosyl-L-homocysteine  (endoplasmic reticulum membrane)
   Genes: RHTO_03783

442. phosphatidyl-N-methylethanolamine methyltransferase (1-18:0, 2-18:3), endoplasmic reticulum membrane
   phosphatidyl-N-methylethanolamine (1-18:0, 2-18:3) + S-adenosyl-L-methionine -> phosphatidyl-N,N-dimethylethanolamine (1-18:0, 2-18:3) + H+ + S-adenosyl-L-homocysteine  (endoplasmic reticulum membrane)
   Genes: RHTO_03783

443. phosphatidyl-N,N-dimethylethanolamine methyltransferase (1-18:0, 2-18:3), endoplasmic reticulum membrane
   phosphatidyl-N,N-dimethylethanolamine (1-18:0, 2-18:3) + S-adenosyl-L-methionine -> phosphatidylcholine (1-18:0, 2-18:3) + H+ + S-adenosyl-L-homocysteine  (endoplasmic reticulum membrane)
   Genes: RHTO_03783

444. PC phospholipase B (1-18:0, 2-18:3), endoplasmic reticulum membrane
   phosphatidylcholine (1-18:0, 2-18:3) + H2O -> linolenate + H+ + 1-acylglycerophosphocholine (18:0)  (endoplasmic reticulum membrane)
   Genes: RHTO_01001

445. PE methyltransferase (1-18:0, 2-18:2), endoplasmic reticulum membrane
   phosphatidylethanolamine (1-18:0, 2-18:2) + S-adenosyl-L-methionine -> phosphatidyl-N-methylethanolamine (1-18:0, 2-18:2) + H+ + S-adenosyl-L-homocysteine  (endoplasmic reticulum membrane)
   Genes: RHTO_03783

446. phosphatidyl-N-methylethanolamine methyltransferase (1-18:0, 2-18:2), endoplasmic reticulum membrane
   phosphatidyl-N-methylethanolamine (1-18:0, 2-18:2) + S-adenosyl-L-methionine -> phosphatidyl-N,N-dimethylethanolamine (1-18:0, 2-18:2) + H+ + S-adenosyl-L-homocysteine  (endoplasmic reticulum membrane)
   Genes: RHTO_03783

447. phosphatidyl-N,N-dimethylethanolamine methyltransferase (1-18:0, 2-18:2), endoplasmic reticulum membrane
   phosphatidyl-N,N-dimethylethanolamine (1-18:0, 2-18:2) + S-adenosyl-L-methionine -> phosphatidylcholine (1-18:0, 2-18:2) + H+ + S-adenosyl-L-homocysteine  (endoplasmic reticulum membrane)
   Genes: RHTO_03783